modelSCE_Amylase (edkerk/pcSecYeastSpecies): Reactions with no subsystem (part 19 of 132)
Organism: Saccharomyces cerevisiae S288C
21266 reactions and 874 genes.

3420. diacylglycerol acyltransferase (1-18:1, 2-18:1, 3-18:1), ER membrane (r_2399_1)
   oleoyl-CoA + diglyceride (1-18:1, 2-18:1) -> coenzyme A + triglyceride (1-18:1, 2-18:1, 3-18:1)  (endoplasmic reticulum membrane)
   Genes: ARE1

3421. PE (1-16:0, 2-18:1) diacylglycerol (1-18:1, 2-18:1) acyltransferase, ER membrane (r_2944_rvs)
   triglyceride (1-18:1, 2-18:1, 3-18:1) + 1-acylglycerophosphoethanolamine (16:0) -> diglyceride (1-18:1, 2-18:1) + phosphatidylethanolamine (1-16:0, 2-18:1)  (endoplasmic reticulum membrane)
   Genes: LRO1

3422. diacylglycerol acyltransferase (1-18:1, 2-18:1, 3-18:1), ER membrane (r_2399_2)
   oleoyl-CoA + diglyceride (1-18:1, 2-18:1) -> coenzyme A + triglyceride (1-18:1, 2-18:1, 3-18:1)  (endoplasmic reticulum membrane)
   Genes: ARE2

3423. PE (1-16:1, 2-18:1) diacylglycerol (1-18:1, 2-18:1) acyltransferase, ER membrane (r_2945_rvs)
   triglyceride (1-18:1, 2-18:1, 3-18:1) + 1-acylglycerophosphoethanolamine (16:1) -> diglyceride (1-18:1, 2-18:1) + phosphatidylethanolamine (1-16:1, 2-18:1)  (endoplasmic reticulum membrane)
   Genes: LRO1

3424. diacylglycerol acyltransferase (1-18:1, 2-18:1, 3-18:1), ER membrane (r_2399_3)
   oleoyl-CoA + diglyceride (1-18:1, 2-18:1) -> coenzyme A + triglyceride (1-18:1, 2-18:1, 3-18:1)  (endoplasmic reticulum membrane)
   Genes: DGA1

3425. PE (1-18:0, 2-18:1) diacylglycerol (1-18:1, 2-18:1) acyltransferase, ER membrane (r_2946_rvs)
   triglyceride (1-18:1, 2-18:1, 3-18:1) + 1-acylglycerophosphoethanolamine (18:0) -> diglyceride (1-18:1, 2-18:1) + phosphatidylethanolamine (1-18:0, 2-18:1)  (endoplasmic reticulum membrane)
   Genes: LRO1

3426. DAG kinase (1-18:1, 2-18:1), ER membrane (r_2519)
   diglyceride (1-18:1, 2-18:1) + CTP -> H+ + phosphatidate (1-18:1, 2-18:1) + CDP  (endoplasmic reticulum membrane)
   Genes: DGK1

3427. PA phosphatase (1-18:1, 2-18:1), ER membrane (r_2351)
   H2O + phosphatidate (1-18:1, 2-18:1) -> phosphate + diglyceride (1-18:1, 2-18:1)  (endoplasmic reticulum membrane)
   Genes: PAH1

3428. ethanolaminephosphotransferase (1-18:1, 2-18:1), ER membrane (r_2527)
   diglyceride (1-18:1, 2-18:1) + CDP-ethanolamine -> H+ + CMP + phosphatidylethanolamine (1-18:1, 2-18:1)  (endoplasmic reticulum membrane)
   Genes: EPT1

3429. PE methyltransferase (1-18:1, 2-18:1), ER membrane (r_2495_1)
   S-adenosyl-L-methionine + phosphatidylethanolamine (1-18:1, 2-18:1) -> H+ + S-adenosyl-L-homocysteine + phosphatidyl-N-methylethanolamine (1-18:1, 2-18:1)  (endoplasmic reticulum membrane)
   Genes: CHO2

3430. phosphatidyl-N-methylethanolamine methyltransferase (1-18:1, 2-18:1), ER membrane (r_2503)
   S-adenosyl-L-methionine + phosphatidyl-N-methylethanolamine (1-18:1, 2-18:1) -> H+ + S-adenosyl-L-homocysteine + phosphatidyl-N,N-dimethylethanolamine (1-18:1, 2-18:1)  (endoplasmic reticulum membrane)
   Genes: OPI3

3431. phosphatidyl-N,N-dimethylethanolamine methyltransferase (1-18:1, 2-18:1), ER membrane (r_2511)
   S-adenosyl-L-methionine + phosphatidyl-N,N-dimethylethanolamine (1-18:1, 2-18:1) -> H+ + S-adenosyl-L-homocysteine + phosphatidylcholine (1-18:1, 2-18:1)  (endoplasmic reticulum membrane)
   Genes: OPI3

3432. PC (1-18:1, 2-18:1) diacylglycerol (1-16:0, 2-16:1) acyltransferase, ER membrane (r_2955_fwd)
   diglyceride (1-16:0, 2-16:1) + phosphatidylcholine (1-18:1, 2-18:1) -> triglyceride (1-16:0, 2-16:1, 3-18:1) + 1-acylglycerophosphocholine (18:1)  (endoplasmic reticulum membrane)
   Genes: LRO1

3433. PC (1-18:1, 2-18:1) diacylglycerol (1-18:0, 2-16:1) acyltransferase, ER membrane (r_2971_rvs)
   triglyceride (1-18:0, 2-16:1, 3-18:1) + 1-acylglycerophosphocholine (18:1) -> diglyceride (1-18:0, 2-16:1) + phosphatidylcholine (1-18:1, 2-18:1)  (endoplasmic reticulum membrane)
   Genes: LRO1

3434. PE (1-18:1, 2-16:1) diacylglycerol (1-18:0, 2-16:1) acyltransferase, ER membrane (r_2903_fwd)
   diglyceride (1-18:0, 2-16:1) + phosphatidylethanolamine (1-18:1, 2-16:1) -> triglyceride (1-18:0, 2-16:1, 3-16:1) + 1-acylglycerophosphoethanolamine (18:1)  (endoplasmic reticulum membrane)
   Genes: LRO1

3435. PE (1-18:1, 2-18:1) diacylglycerol (1-18:1, 2-16:1) acyltransferase, ER membrane (r_2915_rvs)
   triglyceride (1-18:1, 2-16:1, 3-18:1) + 1-acylglycerophosphoethanolamine (18:1) -> diglyceride (1-18:1, 2-16:1) + phosphatidylethanolamine (1-18:1, 2-18:1)  (endoplasmic reticulum membrane)
   Genes: LRO1

3436. cholinephosphotransferase (1-18:1, 2-16:1), ER membrane (r_2531_1)
   diglyceride (1-18:1, 2-16:1) + CDP-choline -> H+ + CMP + phosphatidylcholine (1-18:1, 2-16:1)  (endoplasmic reticulum membrane)
   Genes: EPT1

3437. PC (1-18:1, 2-16:1) diacylglycerol (1-16:1, 2-16:1) acyltransferase, ER membrane (r_2959_fwd)
   diglyceride (1-16:1, 2-16:1) + phosphatidylcholine (1-18:1, 2-16:1) -> triglyceride (1-16:1, 2-16:1, 3-16:1) + 1-acylglycerophosphocholine (18:1)  (endoplasmic reticulum membrane)
   Genes: LRO1

3438. PC (1-18:1, 2-16:1) diacylglycerol (1-18:1, 2-16:1) acyltransferase, ER membrane (r_2975_rvs)
   triglyceride (1-18:1, 2-16:1, 3-16:1) + 1-acylglycerophosphocholine (18:1) -> diglyceride (1-18:1, 2-16:1) + phosphatidylcholine (1-18:1, 2-16:1)  (endoplasmic reticulum membrane)
   Genes: LRO1

3439. cholinephosphotransferase (1-18:1, 2-16:1), ER membrane (r_2531_2)
   diglyceride (1-18:1, 2-16:1) + CDP-choline -> H+ + CMP + phosphatidylcholine (1-18:1, 2-16:1)  (endoplasmic reticulum membrane)
   Genes: CPT1

3440. PC (1-18:1, 2-16:1) diacylglycerol (1-18:0, 2-16:1) acyltransferase, ER membrane (r_2967_fwd)
   diglyceride (1-18:0, 2-16:1) + phosphatidylcholine (1-18:1, 2-16:1) -> triglyceride (1-18:0, 2-16:1, 3-16:1) + 1-acylglycerophosphocholine (18:1)  (endoplasmic reticulum membrane)
   Genes: LRO1

3441. PC (1-18:1, 2-18:1) diacylglycerol (1-18:1, 2-16:1) acyltransferase, ER membrane (r_2979_rvs)
   triglyceride (1-18:1, 2-16:1, 3-18:1) + 1-acylglycerophosphocholine (18:1) -> diglyceride (1-18:1, 2-16:1) + phosphatidylcholine (1-18:1, 2-18:1)  (endoplasmic reticulum membrane)
   Genes: LRO1

3442. PE (1-16:0, 2-16:1) diacylglycerol (1-18:1, 2-16:1) acyltransferase, ER membrane (r_2908_fwd)
   diglyceride (1-18:1, 2-16:1) + phosphatidylethanolamine (1-16:0, 2-16:1) -> triglyceride (1-18:1, 2-16:1, 3-16:1) + 1-acylglycerophosphoethanolamine (16:0)  (endoplasmic reticulum membrane)
   Genes: LRO1

3443. PC (1-16:0, 2-16:1) diacylglycerol (1-18:1, 2-16:1) acyltransferase, ER membrane (r_2972_rvs)
   triglyceride (1-18:1, 2-16:1, 3-16:1) + 1-acylglycerophosphocholine (16:0) -> diglyceride (1-18:1, 2-16:1) + phosphatidylcholine (1-16:0, 2-16:1)  (endoplasmic reticulum membrane)
   Genes: LRO1

3444. PE (1-16:1, 2-16:1) diacylglycerol (1-18:1, 2-16:1) acyltransferase, ER membrane (r_2909_fwd)
   diglyceride (1-18:1, 2-16:1) + phosphatidylethanolamine (1-16:1, 2-16:1) -> triglyceride (1-18:1, 2-16:1, 3-16:1) + 1-acylglycerophosphoethanolamine (16:1)  (endoplasmic reticulum membrane)
   Genes: LRO1

3445. PC (1-16:1, 2-16:1) diacylglycerol (1-18:1, 2-16:1) acyltransferase, ER membrane (r_2973_rvs)
   triglyceride (1-18:1, 2-16:1, 3-16:1) + 1-acylglycerophosphocholine (16:1) -> diglyceride (1-18:1, 2-16:1) + phosphatidylcholine (1-16:1, 2-16:1)  (endoplasmic reticulum membrane)
   Genes: LRO1

3446. PE (1-18:0, 2-16:1) diacylglycerol (1-18:1, 2-16:1) acyltransferase, ER membrane (r_2910_fwd)
   diglyceride (1-18:1, 2-16:1) + phosphatidylethanolamine (1-18:0, 2-16:1) -> triglyceride (1-18:1, 2-16:1, 3-16:1) + 1-acylglycerophosphoethanolamine (18:0)  (endoplasmic reticulum membrane)
   Genes: LRO1

3447. PC (1-18:0, 2-16:1) diacylglycerol (1-18:1, 2-16:1) acyltransferase, ER membrane (r_2974_rvs)
   triglyceride (1-18:1, 2-16:1, 3-16:1) + 1-acylglycerophosphocholine (18:0) -> diglyceride (1-18:1, 2-16:1) + phosphatidylcholine (1-18:0, 2-16:1)  (endoplasmic reticulum membrane)
   Genes: LRO1

3448. PE (1-18:1, 2-16:1) diacylglycerol (1-18:1, 2-16:1) acyltransferase, ER membrane (r_2911_fwd)
   diglyceride (1-18:1, 2-16:1) + phosphatidylethanolamine (1-18:1, 2-16:1) -> triglyceride (1-18:1, 2-16:1, 3-16:1) + 1-acylglycerophosphoethanolamine (18:1)  (endoplasmic reticulum membrane)
   Genes: LRO1

3449. PE (1-18:1, 2-18:1) diacylglycerol (1-16:0, 2-18:1) acyltransferase, ER membrane (r_2923_rvs)
   triglyceride (1-16:0, 2-18:1, 3-18:1) + 1-acylglycerophosphoethanolamine (18:1) -> diglyceride (1-16:0, 2-18:1) + phosphatidylethanolamine (1-18:1, 2-18:1)  (endoplasmic reticulum membrane)
   Genes: LRO1

3450. cholinephosphotransferase (1-16:0, 2-18:1), ER membrane (r_2532_1)
   diglyceride (1-16:0, 2-18:1) + CDP-choline -> H+ + CMP + phosphatidylcholine (1-16:0, 2-18:1)  (endoplasmic reticulum membrane)
   Genes: EPT1

3451. PC (1-16:0, 2-18:1) diacylglycerol (1-16:1, 2-16:1) acyltransferase, ER membrane (r_2960_fwd)
   diglyceride (1-16:1, 2-16:1) + phosphatidylcholine (1-16:0, 2-18:1) -> triglyceride (1-16:1, 2-16:1, 3-18:1) + 1-acylglycerophosphocholine (16:0)  (endoplasmic reticulum membrane)
   Genes: LRO1

3452. PC (1-16:0, 2-18:1) diacylglycerol (1-18:0, 2-16:1) acyltransferase, ER membrane (r_2968_rvs)
   triglyceride (1-18:0, 2-16:1, 3-18:1) + 1-acylglycerophosphocholine (16:0) -> diglyceride (1-18:0, 2-16:1) + phosphatidylcholine (1-16:0, 2-18:1)  (endoplasmic reticulum membrane)
   Genes: LRO1

3453. PE (1-16:0, 2-18:1) diacylglycerol (1-18:0, 2-16:1) acyltransferase, ER membrane (r_2904_fwd)
   diglyceride (1-18:0, 2-16:1) + phosphatidylethanolamine (1-16:0, 2-18:1) -> triglyceride (1-18:0, 2-16:1, 3-18:1) + 1-acylglycerophosphoethanolamine (16:0)  (endoplasmic reticulum membrane)
   Genes: LRO1

3454. PC (1-16:1, 2-18:1) diacylglycerol (1-18:0, 2-16:1) acyltransferase, ER membrane (r_2969_rvs)
   triglyceride (1-18:0, 2-16:1, 3-18:1) + 1-acylglycerophosphocholine (16:1) -> diglyceride (1-18:0, 2-16:1) + phosphatidylcholine (1-16:1, 2-18:1)  (endoplasmic reticulum membrane)
   Genes: LRO1

3455. PE (1-16:1, 2-18:1) diacylglycerol (1-18:0, 2-16:1) acyltransferase, ER membrane (r_2905_fwd)
   diglyceride (1-18:0, 2-16:1) + phosphatidylethanolamine (1-16:1, 2-18:1) -> triglyceride (1-18:0, 2-16:1, 3-18:1) + 1-acylglycerophosphoethanolamine (16:1)  (endoplasmic reticulum membrane)
   Genes: LRO1

3456. PC (1-18:0, 2-18:1) diacylglycerol (1-18:0, 2-16:1) acyltransferase, ER membrane (r_2970_rvs)
   triglyceride (1-18:0, 2-16:1, 3-18:1) + 1-acylglycerophosphocholine (18:0) -> diglyceride (1-18:0, 2-16:1) + phosphatidylcholine (1-18:0, 2-18:1)  (endoplasmic reticulum membrane)
   Genes: LRO1

3457. PE (1-18:0, 2-18:1) diacylglycerol (1-18:0, 2-16:1) acyltransferase, ER membrane (r_2906_fwd)
   diglyceride (1-18:0, 2-16:1) + phosphatidylethanolamine (1-18:0, 2-18:1) -> triglyceride (1-18:0, 2-16:1, 3-18:1) + 1-acylglycerophosphoethanolamine (18:0)  (endoplasmic reticulum membrane)
   Genes: LRO1

3458. PE (1-18:1, 2-18:1) diacylglycerol (1-18:0, 2-16:1) acyltransferase, ER membrane (r_2907_fwd)
   diglyceride (1-18:0, 2-16:1) + phosphatidylethanolamine (1-18:1, 2-18:1) -> triglyceride (1-18:0, 2-16:1, 3-18:1) + 1-acylglycerophosphoethanolamine (18:1)  (endoplasmic reticulum membrane)
   Genes: LRO1

3459. PE (1-18:1, 2-18:1) diacylglycerol (1-16:1, 2-18:1) acyltransferase, ER membrane (r_2931_rvs)
   triglyceride (1-16:1, 2-18:1, 3-18:1) + 1-acylglycerophosphoethanolamine (18:1) -> diglyceride (1-16:1, 2-18:1) + phosphatidylethanolamine (1-18:1, 2-18:1)  (endoplasmic reticulum membrane)
   Genes: LRO1

3460. cholinephosphotransferase (1-16:1, 2-18:1), ER membrane (r_2533_1)
   diglyceride (1-16:1, 2-18:1) + CDP-choline -> H+ + CMP + phosphatidylcholine (1-16:1, 2-18:1)  (endoplasmic reticulum membrane)
   Genes: EPT1

3461. PC (1-16:1, 2-18:1) diacylglycerol (1-16:1, 2-16:1) acyltransferase, ER membrane (r_2961_fwd)
   diglyceride (1-16:1, 2-16:1) + phosphatidylcholine (1-16:1, 2-18:1) -> triglyceride (1-16:1, 2-16:1, 3-18:1) + 1-acylglycerophosphocholine (16:1)  (endoplasmic reticulum membrane)
   Genes: LRO1

3462. PC (1-16:1, 2-18:1) diacylglycerol (1-18:1, 2-16:1) acyltransferase, ER membrane (r_2977_rvs)
   triglyceride (1-18:1, 2-16:1, 3-18:1) + 1-acylglycerophosphocholine (16:1) -> diglyceride (1-18:1, 2-16:1) + phosphatidylcholine (1-16:1, 2-18:1)  (endoplasmic reticulum membrane)
   Genes: LRO1

3463. PE (1-16:0, 2-18:1) diacylglycerol (1-18:1, 2-16:1) acyltransferase, ER membrane (r_2912_fwd)
   diglyceride (1-18:1, 2-16:1) + phosphatidylethanolamine (1-16:0, 2-18:1) -> triglyceride (1-18:1, 2-16:1, 3-18:1) + 1-acylglycerophosphoethanolamine (16:0)  (endoplasmic reticulum membrane)
   Genes: LRO1

3464. PC (1-16:0, 2-18:1) diacylglycerol (1-18:1, 2-16:1) acyltransferase, ER membrane (r_2976_rvs)
   triglyceride (1-18:1, 2-16:1, 3-18:1) + 1-acylglycerophosphocholine (16:0) -> diglyceride (1-18:1, 2-16:1) + phosphatidylcholine (1-16:0, 2-18:1)  (endoplasmic reticulum membrane)
   Genes: LRO1

3465. PE (1-16:1, 2-18:1) diacylglycerol (1-18:1, 2-16:1) acyltransferase, ER membrane (r_2913_fwd)
   diglyceride (1-18:1, 2-16:1) + phosphatidylethanolamine (1-16:1, 2-18:1) -> triglyceride (1-18:1, 2-16:1, 3-18:1) + 1-acylglycerophosphoethanolamine (16:1)  (endoplasmic reticulum membrane)
   Genes: LRO1

3466. PC (1-18:0, 2-18:1) diacylglycerol (1-18:1, 2-16:1) acyltransferase, ER membrane (r_2978_rvs)
   triglyceride (1-18:1, 2-16:1, 3-18:1) + 1-acylglycerophosphocholine (18:0) -> diglyceride (1-18:1, 2-16:1) + phosphatidylcholine (1-18:0, 2-18:1)  (endoplasmic reticulum membrane)
   Genes: LRO1

3467. PE (1-18:0, 2-18:1) diacylglycerol (1-18:1, 2-16:1) acyltransferase, ER membrane (r_2914_fwd)
   diglyceride (1-18:1, 2-16:1) + phosphatidylethanolamine (1-18:0, 2-18:1) -> triglyceride (1-18:1, 2-16:1, 3-18:1) + 1-acylglycerophosphoethanolamine (18:0)  (endoplasmic reticulum membrane)
   Genes: LRO1

3468. PE (1-18:1, 2-18:1) diacylglycerol (1-18:1, 2-16:1) acyltransferase, ER membrane (r_2915_fwd)
   diglyceride (1-18:1, 2-16:1) + phosphatidylethanolamine (1-18:1, 2-18:1) -> triglyceride (1-18:1, 2-16:1, 3-18:1) + 1-acylglycerophosphoethanolamine (18:1)  (endoplasmic reticulum membrane)
   Genes: LRO1

3469. PE (1-18:1, 2-18:1) diacylglycerol (1-18:0, 2-18:1) acyltransferase, ER membrane (r_2939_rvs)
   triglyceride (1-18:0, 2-18:1, 3-18:1) + 1-acylglycerophosphoethanolamine (18:1) -> diglyceride (1-18:0, 2-18:1) + phosphatidylethanolamine (1-18:1, 2-18:1)  (endoplasmic reticulum membrane)
   Genes: LRO1

3470. cholinephosphotransferase (1-18:0, 2-18:1), ER membrane (r_2534_1)
   diglyceride (1-18:0, 2-18:1) + CDP-choline -> H+ + CMP + phosphatidylcholine (1-18:0, 2-18:1)  (endoplasmic reticulum membrane)
   Genes: EPT1

3471. PC (1-18:0, 2-18:1) diacylglycerol (1-16:1, 2-16:1) acyltransferase, ER membrane (r_2962_fwd)
   diglyceride (1-16:1, 2-16:1) + phosphatidylcholine (1-18:0, 2-18:1) -> triglyceride (1-16:1, 2-16:1, 3-18:1) + 1-acylglycerophosphocholine (18:0)  (endoplasmic reticulum membrane)
   Genes: LRO1

3472. PC (1-18:0, 2-16:1) diacylglycerol (1-16:0, 2-18:1) acyltransferase, ER membrane (r_2982_rvs)
   triglyceride (1-16:0, 2-18:1, 3-16:1) + 1-acylglycerophosphocholine (18:0) -> diglyceride (1-16:0, 2-18:1) + phosphatidylcholine (1-18:0, 2-16:1)  (endoplasmic reticulum membrane)
   Genes: LRO1

3473. cholinephosphotransferase (1-16:0, 2-18:1), ER membrane (r_2532_2)
   diglyceride (1-16:0, 2-18:1) + CDP-choline -> H+ + CMP + phosphatidylcholine (1-16:0, 2-18:1)  (endoplasmic reticulum membrane)
   Genes: CPT1

3474. PC (1-16:0, 2-18:1) diacylglycerol (1-18:0, 2-16:1) acyltransferase, ER membrane (r_2968_fwd)
   diglyceride (1-18:0, 2-16:1) + phosphatidylcholine (1-16:0, 2-18:1) -> triglyceride (1-18:0, 2-16:1, 3-18:1) + 1-acylglycerophosphocholine (16:0)  (endoplasmic reticulum membrane)
   Genes: LRO1

3475. PC (1-16:0, 2-16:1) diacylglycerol (1-16:0, 2-18:1) acyltransferase, ER membrane (r_2980_rvs)
   triglyceride (1-16:0, 2-18:1, 3-16:1) + 1-acylglycerophosphocholine (16:0) -> diglyceride (1-16:0, 2-18:1) + phosphatidylcholine (1-16:0, 2-16:1)  (endoplasmic reticulum membrane)
   Genes: LRO1

3476. PE (1-16:0, 2-16:1) diacylglycerol (1-16:0, 2-18:1) acyltransferase, ER membrane (r_2916_fwd)
   diglyceride (1-16:0, 2-18:1) + phosphatidylethanolamine (1-16:0, 2-16:1) -> triglyceride (1-16:0, 2-18:1, 3-16:1) + 1-acylglycerophosphoethanolamine (16:0)  (endoplasmic reticulum membrane)
   Genes: LRO1

3477. PC (1-16:1, 2-16:1) diacylglycerol (1-16:0, 2-18:1) acyltransferase, ER membrane (r_2981_rvs)
   triglyceride (1-16:0, 2-18:1, 3-16:1) + 1-acylglycerophosphocholine (16:1) -> diglyceride (1-16:0, 2-18:1) + phosphatidylcholine (1-16:1, 2-16:1)  (endoplasmic reticulum membrane)
   Genes: LRO1

3478. PE (1-16:1, 2-16:1) diacylglycerol (1-16:0, 2-18:1) acyltransferase, ER membrane (r_2917_fwd)
   diglyceride (1-16:0, 2-18:1) + phosphatidylethanolamine (1-16:1, 2-16:1) -> triglyceride (1-16:0, 2-18:1, 3-16:1) + 1-acylglycerophosphoethanolamine (16:1)  (endoplasmic reticulum membrane)
   Genes: LRO1

3479. PC (1-18:1, 2-16:1) diacylglycerol (1-16:0, 2-18:1) acyltransferase, ER membrane (r_2983_rvs)
   triglyceride (1-16:0, 2-18:1, 3-16:1) + 1-acylglycerophosphocholine (18:1) -> diglyceride (1-16:0, 2-18:1) + phosphatidylcholine (1-18:1, 2-16:1)  (endoplasmic reticulum membrane)
   Genes: LRO1

3480. PE (1-18:0, 2-16:1) diacylglycerol (1-16:0, 2-18:1) acyltransferase, ER membrane (r_2918_fwd)
   diglyceride (1-16:0, 2-18:1) + phosphatidylethanolamine (1-18:0, 2-16:1) -> triglyceride (1-16:0, 2-18:1, 3-16:1) + 1-acylglycerophosphoethanolamine (18:0)  (endoplasmic reticulum membrane)
   Genes: LRO1

3481. PE (1-18:1, 2-16:1) diacylglycerol (1-16:0, 2-18:1) acyltransferase, ER membrane (r_2919_fwd)
   diglyceride (1-16:0, 2-18:1) + phosphatidylethanolamine (1-18:1, 2-16:1) -> triglyceride (1-16:0, 2-18:1, 3-16:1) + 1-acylglycerophosphoethanolamine (18:1)  (endoplasmic reticulum membrane)
   Genes: LRO1

3482. PE (1-18:1, 2-18:1) diacylglycerol (1-18:1, 2-18:1) acyltransferase, ER membrane (r_2947_rvs)
   triglyceride (1-18:1, 2-18:1, 3-18:1) + 1-acylglycerophosphoethanolamine (18:1) -> diglyceride (1-18:1, 2-18:1) + phosphatidylethanolamine (1-18:1, 2-18:1)  (endoplasmic reticulum membrane)
   Genes: LRO1

3483. cholinephosphotransferase (1-18:1, 2-18:1), ER membrane (r_2535_1)
   diglyceride (1-18:1, 2-18:1) + CDP-choline -> H+ + CMP + phosphatidylcholine (1-18:1, 2-18:1)  (endoplasmic reticulum membrane)
   Genes: EPT1

3484. PC (1-18:1, 2-18:1) diacylglycerol (1-16:1, 2-16:1) acyltransferase, ER membrane (r_2963_fwd)
   diglyceride (1-16:1, 2-16:1) + phosphatidylcholine (1-18:1, 2-18:1) -> triglyceride (1-16:1, 2-16:1, 3-18:1) + 1-acylglycerophosphocholine (18:1)  (endoplasmic reticulum membrane)
   Genes: LRO1

3485. PC (1-18:1, 2-18:1) diacylglycerol (1-16:0, 2-18:1) acyltransferase, ER membrane (r_2987_rvs)
   triglyceride (1-16:0, 2-18:1, 3-18:1) + 1-acylglycerophosphocholine (18:1) -> diglyceride (1-16:0, 2-18:1) + phosphatidylcholine (1-18:1, 2-18:1)  (endoplasmic reticulum membrane)
   Genes: LRO1

3486. PE (1-16:0, 2-18:1) diacylglycerol (1-16:0, 2-18:1) acyltransferase, ER membrane (r_2920_fwd)
   diglyceride (1-16:0, 2-18:1) + phosphatidylethanolamine (1-16:0, 2-18:1) -> triglyceride (1-16:0, 2-18:1, 3-18:1) + 1-acylglycerophosphoethanolamine (16:0)  (endoplasmic reticulum membrane)
   Genes: LRO1

3487. PC (1-16:0, 2-18:1) diacylglycerol (1-16:0, 2-18:1) acyltransferase, ER membrane (r_2984_rvs)
   triglyceride (1-16:0, 2-18:1, 3-18:1) + 1-acylglycerophosphocholine (16:0) -> diglyceride (1-16:0, 2-18:1) + phosphatidylcholine (1-16:0, 2-18:1)  (endoplasmic reticulum membrane)
   Genes: LRO1

3488. PE (1-16:1, 2-18:1) diacylglycerol (1-16:0, 2-18:1) acyltransferase, ER membrane (r_2921_fwd)
   diglyceride (1-16:0, 2-18:1) + phosphatidylethanolamine (1-16:1, 2-18:1) -> triglyceride (1-16:0, 2-18:1, 3-18:1) + 1-acylglycerophosphoethanolamine (16:1)  (endoplasmic reticulum membrane)
   Genes: LRO1

3489. PC (1-16:1, 2-18:1) diacylglycerol (1-16:0, 2-18:1) acyltransferase, ER membrane (r_2985_rvs)
   triglyceride (1-16:0, 2-18:1, 3-18:1) + 1-acylglycerophosphocholine (16:1) -> diglyceride (1-16:0, 2-18:1) + phosphatidylcholine (1-16:1, 2-18:1)  (endoplasmic reticulum membrane)
   Genes: LRO1

3490. PE (1-18:0, 2-18:1) diacylglycerol (1-16:0, 2-18:1) acyltransferase, ER membrane (r_2922_fwd)
   diglyceride (1-16:0, 2-18:1) + phosphatidylethanolamine (1-18:0, 2-18:1) -> triglyceride (1-16:0, 2-18:1, 3-18:1) + 1-acylglycerophosphoethanolamine (18:0)  (endoplasmic reticulum membrane)
   Genes: LRO1

3491. PC (1-18:0, 2-18:1) diacylglycerol (1-16:0, 2-18:1) acyltransferase, ER membrane (r_2986_rvs)
   triglyceride (1-16:0, 2-18:1, 3-18:1) + 1-acylglycerophosphocholine (18:0) -> diglyceride (1-16:0, 2-18:1) + phosphatidylcholine (1-18:0, 2-18:1)  (endoplasmic reticulum membrane)
   Genes: LRO1

3492. PE (1-18:1, 2-18:1) diacylglycerol (1-16:0, 2-18:1) acyltransferase, ER membrane (r_2923_fwd)
   diglyceride (1-16:0, 2-18:1) + phosphatidylethanolamine (1-18:1, 2-18:1) -> triglyceride (1-16:0, 2-18:1, 3-18:1) + 1-acylglycerophosphoethanolamine (18:1)  (endoplasmic reticulum membrane)
   Genes: LRO1

3493. PC (1-16:0, 2-16:1) diacylglycerol (1-16:0, 2-18:1) acyltransferase, ER membrane (r_2980_fwd)
   diglyceride (1-16:0, 2-18:1) + phosphatidylcholine (1-16:0, 2-16:1) -> triglyceride (1-16:0, 2-18:1, 3-16:1) + 1-acylglycerophosphocholine (16:0)  (endoplasmic reticulum membrane)
   Genes: LRO1

3494. PC (1-16:0, 2-16:1) diacylglycerol (1-16:1, 2-18:1) acyltransferase, ER membrane (r_2988_rvs)
   triglyceride (1-16:1, 2-18:1, 3-16:1) + 1-acylglycerophosphocholine (16:0) -> diglyceride (1-16:1, 2-18:1) + phosphatidylcholine (1-16:0, 2-16:1)  (endoplasmic reticulum membrane)
   Genes: LRO1

3495. cholinephosphotransferase (1-16:1, 2-18:1), ER membrane (r_2533_2)
   diglyceride (1-16:1, 2-18:1) + CDP-choline -> H+ + CMP + phosphatidylcholine (1-16:1, 2-18:1)  (endoplasmic reticulum membrane)
   Genes: CPT1

3496. PC (1-16:1, 2-18:1) diacylglycerol (1-18:0, 2-16:1) acyltransferase, ER membrane (r_2969_fwd)
   diglyceride (1-18:0, 2-16:1) + phosphatidylcholine (1-16:1, 2-18:1) -> triglyceride (1-18:0, 2-16:1, 3-18:1) + 1-acylglycerophosphocholine (16:1)  (endoplasmic reticulum membrane)
   Genes: LRO1

3497. PC (1-16:1, 2-16:1) diacylglycerol (1-16:1, 2-18:1) acyltransferase, ER membrane (r_2989_rvs)
   triglyceride (1-16:1, 2-18:1, 3-16:1) + 1-acylglycerophosphocholine (16:1) -> diglyceride (1-16:1, 2-18:1) + phosphatidylcholine (1-16:1, 2-16:1)  (endoplasmic reticulum membrane)
   Genes: LRO1

3498. PE (1-16:0, 2-16:1) diacylglycerol (1-16:1, 2-18:1) acyltransferase, ER membrane (r_2924_fwd)
   diglyceride (1-16:1, 2-18:1) + phosphatidylethanolamine (1-16:0, 2-16:1) -> triglyceride (1-16:1, 2-18:1, 3-16:1) + 1-acylglycerophosphoethanolamine (16:0)  (endoplasmic reticulum membrane)
   Genes: LRO1

3499. PC (1-18:0, 2-16:1) diacylglycerol (1-16:1, 2-18:1) acyltransferase, ER membrane (r_2990_rvs)
   triglyceride (1-16:1, 2-18:1, 3-16:1) + 1-acylglycerophosphocholine (18:0) -> diglyceride (1-16:1, 2-18:1) + phosphatidylcholine (1-18:0, 2-16:1)  (endoplasmic reticulum membrane)
   Genes: LRO1

3500. PE (1-16:1, 2-16:1) diacylglycerol (1-16:1, 2-18:1) acyltransferase, ER membrane (r_2925_fwd)
   diglyceride (1-16:1, 2-18:1) + phosphatidylethanolamine (1-16:1, 2-16:1) -> triglyceride (1-16:1, 2-18:1, 3-16:1) + 1-acylglycerophosphoethanolamine (16:1)  (endoplasmic reticulum membrane)
   Genes: LRO1

3501. PC (1-18:1, 2-16:1) diacylglycerol (1-16:1, 2-18:1) acyltransferase, ER membrane (r_2991_rvs)
   triglyceride (1-16:1, 2-18:1, 3-16:1) + 1-acylglycerophosphocholine (18:1) -> diglyceride (1-16:1, 2-18:1) + phosphatidylcholine (1-18:1, 2-16:1)  (endoplasmic reticulum membrane)
   Genes: LRO1

3502. PE (1-18:0, 2-16:1) diacylglycerol (1-16:1, 2-18:1) acyltransferase, ER membrane (r_2926_fwd)
   diglyceride (1-16:1, 2-18:1) + phosphatidylethanolamine (1-18:0, 2-16:1) -> triglyceride (1-16:1, 2-18:1, 3-16:1) + 1-acylglycerophosphoethanolamine (18:0)  (endoplasmic reticulum membrane)
   Genes: LRO1

3503. PE (1-18:1, 2-16:1) diacylglycerol (1-16:1, 2-18:1) acyltransferase, ER membrane (r_2927_fwd)
   diglyceride (1-16:1, 2-18:1) + phosphatidylethanolamine (1-18:1, 2-16:1) -> triglyceride (1-16:1, 2-18:1, 3-16:1) + 1-acylglycerophosphoethanolamine (18:1)  (endoplasmic reticulum membrane)
   Genes: LRO1

3504. PE (1-16:0, 2-18:1) diacylglycerol (1-16:1, 2-18:1) acyltransferase, ER membrane (r_2928_fwd)
   diglyceride (1-16:1, 2-18:1) + phosphatidylethanolamine (1-16:0, 2-18:1) -> triglyceride (1-16:1, 2-18:1, 3-18:1) + 1-acylglycerophosphoethanolamine (16:0)  (endoplasmic reticulum membrane)
   Genes: LRO1

3505. PC (1-16:0, 2-18:1) diacylglycerol (1-16:1, 2-18:1) acyltransferase, ER membrane (r_2992_rvs)
   triglyceride (1-16:1, 2-18:1, 3-18:1) + 1-acylglycerophosphocholine (16:0) -> diglyceride (1-16:1, 2-18:1) + phosphatidylcholine (1-16:0, 2-18:1)  (endoplasmic reticulum membrane)
   Genes: LRO1

3506. PE (1-16:1, 2-18:1) diacylglycerol (1-16:1, 2-18:1) acyltransferase, ER membrane (r_2929_fwd)
   diglyceride (1-16:1, 2-18:1) + phosphatidylethanolamine (1-16:1, 2-18:1) -> triglyceride (1-16:1, 2-18:1, 3-18:1) + 1-acylglycerophosphoethanolamine (16:1)  (endoplasmic reticulum membrane)
   Genes: LRO1

3507. PC (1-16:1, 2-18:1) diacylglycerol (1-16:1, 2-18:1) acyltransferase, ER membrane (r_2993_rvs)
   triglyceride (1-16:1, 2-18:1, 3-18:1) + 1-acylglycerophosphocholine (16:1) -> diglyceride (1-16:1, 2-18:1) + phosphatidylcholine (1-16:1, 2-18:1)  (endoplasmic reticulum membrane)
   Genes: LRO1

3508. PE (1-18:0, 2-18:1) diacylglycerol (1-16:1, 2-18:1) acyltransferase, ER membrane (r_2930_fwd)
   diglyceride (1-16:1, 2-18:1) + phosphatidylethanolamine (1-18:0, 2-18:1) -> triglyceride (1-16:1, 2-18:1, 3-18:1) + 1-acylglycerophosphoethanolamine (18:0)  (endoplasmic reticulum membrane)
   Genes: LRO1

3509. PC (1-18:0, 2-18:1) diacylglycerol (1-16:1, 2-18:1) acyltransferase, ER membrane (r_2994_rvs)
   triglyceride (1-16:1, 2-18:1, 3-18:1) + 1-acylglycerophosphocholine (18:0) -> diglyceride (1-16:1, 2-18:1) + phosphatidylcholine (1-18:0, 2-18:1)  (endoplasmic reticulum membrane)
   Genes: LRO1

3510. PE (1-18:1, 2-18:1) diacylglycerol (1-16:1, 2-18:1) acyltransferase, ER membrane (r_2931_fwd)
   diglyceride (1-16:1, 2-18:1) + phosphatidylethanolamine (1-18:1, 2-18:1) -> triglyceride (1-16:1, 2-18:1, 3-18:1) + 1-acylglycerophosphoethanolamine (18:1)  (endoplasmic reticulum membrane)
   Genes: LRO1

3511. PC (1-18:1, 2-18:1) diacylglycerol (1-16:1, 2-18:1) acyltransferase, ER membrane (r_2995_rvs)
   triglyceride (1-16:1, 2-18:1, 3-18:1) + 1-acylglycerophosphocholine (18:1) -> diglyceride (1-16:1, 2-18:1) + phosphatidylcholine (1-18:1, 2-18:1)  (endoplasmic reticulum membrane)
   Genes: LRO1

3512. PC (1-16:0, 2-16:1) diacylglycerol (1-16:1, 2-18:1) acyltransferase, ER membrane (r_2988_fwd)
   diglyceride (1-16:1, 2-18:1) + phosphatidylcholine (1-16:0, 2-16:1) -> triglyceride (1-16:1, 2-18:1, 3-16:1) + 1-acylglycerophosphocholine (16:0)  (endoplasmic reticulum membrane)
   Genes: LRO1

3513. PC (1-16:0, 2-16:1) diacylglycerol (1-18:0, 2-18:1) acyltransferase, ER membrane (r_2996_rvs)
   triglyceride (1-18:0, 2-18:1, 3-16:1) + 1-acylglycerophosphocholine (16:0) -> diglyceride (1-18:0, 2-18:1) + phosphatidylcholine (1-16:0, 2-16:1)  (endoplasmic reticulum membrane)
   Genes: LRO1

3514. cholinephosphotransferase (1-18:0, 2-18:1), ER membrane (r_2534_2)
   diglyceride (1-18:0, 2-18:1) + CDP-choline -> H+ + CMP + phosphatidylcholine (1-18:0, 2-18:1)  (endoplasmic reticulum membrane)
   Genes: CPT1

3515. PC (1-18:0, 2-18:1) diacylglycerol (1-18:0, 2-16:1) acyltransferase, ER membrane (r_2970_fwd)
   diglyceride (1-18:0, 2-16:1) + phosphatidylcholine (1-18:0, 2-18:1) -> triglyceride (1-18:0, 2-16:1, 3-18:1) + 1-acylglycerophosphocholine (18:0)  (endoplasmic reticulum membrane)
   Genes: LRO1

3516. PC (1-18:0, 2-16:1) diacylglycerol (1-18:0, 2-18:1) acyltransferase, ER membrane (r_2998_rvs)
   triglyceride (1-18:0, 2-18:1, 3-16:1) + 1-acylglycerophosphocholine (18:0) -> diglyceride (1-18:0, 2-18:1) + phosphatidylcholine (1-18:0, 2-16:1)  (endoplasmic reticulum membrane)
   Genes: LRO1

3517. PE (1-16:0, 2-16:1) diacylglycerol (1-18:0, 2-18:1) acyltransferase, ER membrane (r_2932_fwd)
   diglyceride (1-18:0, 2-18:1) + phosphatidylethanolamine (1-16:0, 2-16:1) -> triglyceride (1-18:0, 2-18:1, 3-16:1) + 1-acylglycerophosphoethanolamine (16:0)  (endoplasmic reticulum membrane)
   Genes: LRO1

3518. PC (1-16:1, 2-16:1) diacylglycerol (1-18:0, 2-18:1) acyltransferase, ER membrane (r_2997_rvs)
   triglyceride (1-18:0, 2-18:1, 3-16:1) + 1-acylglycerophosphocholine (16:1) -> diglyceride (1-18:0, 2-18:1) + phosphatidylcholine (1-16:1, 2-16:1)  (endoplasmic reticulum membrane)
   Genes: LRO1

3519. PE (1-16:1, 2-16:1) diacylglycerol (1-18:0, 2-18:1) acyltransferase, ER membrane (r_2933_fwd)
   diglyceride (1-18:0, 2-18:1) + phosphatidylethanolamine (1-16:1, 2-16:1) -> triglyceride (1-18:0, 2-18:1, 3-16:1) + 1-acylglycerophosphoethanolamine (16:1)  (endoplasmic reticulum membrane)
   Genes: LRO1

3520. PC (1-18:1, 2-16:1) diacylglycerol (1-18:0, 2-18:1) acyltransferase, ER membrane (r_2999_rvs)
   triglyceride (1-18:0, 2-18:1, 3-16:1) + 1-acylglycerophosphocholine (18:1) -> diglyceride (1-18:0, 2-18:1) + phosphatidylcholine (1-18:1, 2-16:1)  (endoplasmic reticulum membrane)
   Genes: LRO1

3521. PE (1-18:0, 2-16:1) diacylglycerol (1-18:0, 2-18:1) acyltransferase, ER membrane (r_2934_fwd)
   diglyceride (1-18:0, 2-18:1) + phosphatidylethanolamine (1-18:0, 2-16:1) -> triglyceride (1-18:0, 2-18:1, 3-16:1) + 1-acylglycerophosphoethanolamine (18:0)  (endoplasmic reticulum membrane)
   Genes: LRO1

3522. PE (1-18:1, 2-16:1) diacylglycerol (1-18:0, 2-18:1) acyltransferase, ER membrane (r_2935_fwd)
   diglyceride (1-18:0, 2-18:1) + phosphatidylethanolamine (1-18:1, 2-16:1) -> triglyceride (1-18:0, 2-18:1, 3-16:1) + 1-acylglycerophosphoethanolamine (18:1)  (endoplasmic reticulum membrane)
   Genes: LRO1

3523. PE (1-16:0, 2-18:1) diacylglycerol (1-18:0, 2-18:1) acyltransferase, ER membrane (r_2936_fwd)
   diglyceride (1-18:0, 2-18:1) + phosphatidylethanolamine (1-16:0, 2-18:1) -> triglyceride (1-18:0, 2-18:1, 3-18:1) + 1-acylglycerophosphoethanolamine (16:0)  (endoplasmic reticulum membrane)
   Genes: LRO1

3524. PC (1-16:0, 2-18:1) diacylglycerol (1-18:0, 2-18:1) acyltransferase, ER membrane (r_3000_rvs)
   triglyceride (1-18:0, 2-18:1, 3-18:1) + 1-acylglycerophosphocholine (16:0) -> diglyceride (1-18:0, 2-18:1) + phosphatidylcholine (1-16:0, 2-18:1)  (endoplasmic reticulum membrane)
   Genes: LRO1

3525. PE (1-16:1, 2-18:1) diacylglycerol (1-18:0, 2-18:1) acyltransferase, ER membrane (r_2937_fwd)
   diglyceride (1-18:0, 2-18:1) + phosphatidylethanolamine (1-16:1, 2-18:1) -> triglyceride (1-18:0, 2-18:1, 3-18:1) + 1-acylglycerophosphoethanolamine (16:1)  (endoplasmic reticulum membrane)
   Genes: LRO1

3526. PC (1-16:1, 2-18:1) diacylglycerol (1-18:0, 2-18:1) acyltransferase, ER membrane (r_3001_rvs)
   triglyceride (1-18:0, 2-18:1, 3-18:1) + 1-acylglycerophosphocholine (16:1) -> diglyceride (1-18:0, 2-18:1) + phosphatidylcholine (1-16:1, 2-18:1)  (endoplasmic reticulum membrane)
   Genes: LRO1

3527. PE (1-18:0, 2-18:1) diacylglycerol (1-18:0, 2-18:1) acyltransferase, ER membrane (r_2938_fwd)
   diglyceride (1-18:0, 2-18:1) + phosphatidylethanolamine (1-18:0, 2-18:1) -> triglyceride (1-18:0, 2-18:1, 3-18:1) + 1-acylglycerophosphoethanolamine (18:0)  (endoplasmic reticulum membrane)
   Genes: LRO1

3528. PC (1-18:0, 2-18:1) diacylglycerol (1-18:0, 2-18:1) acyltransferase, ER membrane (r_3002_rvs)
   triglyceride (1-18:0, 2-18:1, 3-18:1) + 1-acylglycerophosphocholine (18:0) -> diglyceride (1-18:0, 2-18:1) + phosphatidylcholine (1-18:0, 2-18:1)  (endoplasmic reticulum membrane)
   Genes: LRO1

3529. PE (1-18:1, 2-18:1) diacylglycerol (1-18:0, 2-18:1) acyltransferase, ER membrane (r_2939_fwd)
   diglyceride (1-18:0, 2-18:1) + phosphatidylethanolamine (1-18:1, 2-18:1) -> triglyceride (1-18:0, 2-18:1, 3-18:1) + 1-acylglycerophosphoethanolamine (18:1)  (endoplasmic reticulum membrane)
   Genes: LRO1

3530. PC (1-18:1, 2-18:1) diacylglycerol (1-18:0, 2-18:1) acyltransferase, ER membrane (r_3003_rvs)
   triglyceride (1-18:0, 2-18:1, 3-18:1) + 1-acylglycerophosphocholine (18:1) -> diglyceride (1-18:0, 2-18:1) + phosphatidylcholine (1-18:1, 2-18:1)  (endoplasmic reticulum membrane)
   Genes: LRO1

3531. PC (1-16:0, 2-16:1) diacylglycerol (1-18:0, 2-18:1) acyltransferase, ER membrane (r_2996_fwd)
   diglyceride (1-18:0, 2-18:1) + phosphatidylcholine (1-16:0, 2-16:1) -> triglyceride (1-18:0, 2-18:1, 3-16:1) + 1-acylglycerophosphocholine (16:0)  (endoplasmic reticulum membrane)
   Genes: LRO1

3532. PC (1-16:0, 2-16:1) diacylglycerol (1-18:1, 2-18:1) acyltransferase, ER membrane (r_3004_rvs)
   triglyceride (1-18:1, 2-18:1, 3-16:1) + 1-acylglycerophosphocholine (16:0) -> diglyceride (1-18:1, 2-18:1) + phosphatidylcholine (1-16:0, 2-16:1)  (endoplasmic reticulum membrane)
   Genes: LRO1

3533. cholinephosphotransferase (1-18:1, 2-18:1), ER membrane (r_2535_2)
   diglyceride (1-18:1, 2-18:1) + CDP-choline -> H+ + CMP + phosphatidylcholine (1-18:1, 2-18:1)  (endoplasmic reticulum membrane)
   Genes: CPT1

3534. PC (1-18:1, 2-18:1) diacylglycerol (1-18:0, 2-16:1) acyltransferase, ER membrane (r_2971_fwd)
   diglyceride (1-18:0, 2-16:1) + phosphatidylcholine (1-18:1, 2-18:1) -> triglyceride (1-18:0, 2-16:1, 3-18:1) + 1-acylglycerophosphocholine (18:1)  (endoplasmic reticulum membrane)
   Genes: LRO1

3535. PC (1-18:1, 2-16:1) diacylglycerol (1-18:1, 2-18:1) acyltransferase, ER membrane (r_3007_rvs)
   triglyceride (1-18:1, 2-18:1, 3-16:1) + 1-acylglycerophosphocholine (18:1) -> diglyceride (1-18:1, 2-18:1) + phosphatidylcholine (1-18:1, 2-16:1)  (endoplasmic reticulum membrane)
   Genes: LRO1

3536. PE (1-16:0, 2-16:1) diacylglycerol (1-18:1, 2-18:1) acyltransferase, ER membrane (r_2940_fwd)
   diglyceride (1-18:1, 2-18:1) + phosphatidylethanolamine (1-16:0, 2-16:1) -> triglyceride (1-18:1, 2-18:1, 3-16:1) + 1-acylglycerophosphoethanolamine (16:0)  (endoplasmic reticulum membrane)
   Genes: LRO1

3537. PC (1-16:1, 2-16:1) diacylglycerol (1-18:1, 2-18:1) acyltransferase, ER membrane (r_3005_rvs)
   triglyceride (1-18:1, 2-18:1, 3-16:1) + 1-acylglycerophosphocholine (16:1) -> diglyceride (1-18:1, 2-18:1) + phosphatidylcholine (1-16:1, 2-16:1)  (endoplasmic reticulum membrane)
   Genes: LRO1

3538. PE (1-16:1, 2-16:1) diacylglycerol (1-18:1, 2-18:1) acyltransferase, ER membrane (r_2941_fwd)
   diglyceride (1-18:1, 2-18:1) + phosphatidylethanolamine (1-16:1, 2-16:1) -> triglyceride (1-18:1, 2-18:1, 3-16:1) + 1-acylglycerophosphoethanolamine (16:1)  (endoplasmic reticulum membrane)
   Genes: LRO1

3539. PC (1-18:0, 2-16:1) diacylglycerol (1-18:1, 2-18:1) acyltransferase, ER membrane (r_3006_rvs)
   triglyceride (1-18:1, 2-18:1, 3-16:1) + 1-acylglycerophosphocholine (18:0) -> diglyceride (1-18:1, 2-18:1) + phosphatidylcholine (1-18:0, 2-16:1)  (endoplasmic reticulum membrane)
   Genes: LRO1

3540. PE (1-18:0, 2-16:1) diacylglycerol (1-18:1, 2-18:1) acyltransferase, ER membrane (r_2942_fwd)
   diglyceride (1-18:1, 2-18:1) + phosphatidylethanolamine (1-18:0, 2-16:1) -> triglyceride (1-18:1, 2-18:1, 3-16:1) + 1-acylglycerophosphoethanolamine (18:0)  (endoplasmic reticulum membrane)
   Genes: LRO1

3541. PE (1-18:1, 2-16:1) diacylglycerol (1-18:1, 2-18:1) acyltransferase, ER membrane (r_2943_fwd)
   diglyceride (1-18:1, 2-18:1) + phosphatidylethanolamine (1-18:1, 2-16:1) -> triglyceride (1-18:1, 2-18:1, 3-16:1) + 1-acylglycerophosphoethanolamine (18:1)  (endoplasmic reticulum membrane)
   Genes: LRO1

3542. PE (1-16:0, 2-18:1) diacylglycerol (1-18:1, 2-18:1) acyltransferase, ER membrane (r_2944_fwd)
   diglyceride (1-18:1, 2-18:1) + phosphatidylethanolamine (1-16:0, 2-18:1) -> triglyceride (1-18:1, 2-18:1, 3-18:1) + 1-acylglycerophosphoethanolamine (16:0)  (endoplasmic reticulum membrane)
   Genes: LRO1

3543. PC (1-16:0, 2-18:1) diacylglycerol (1-18:1, 2-18:1) acyltransferase, ER membrane (r_3008_rvs)
   triglyceride (1-18:1, 2-18:1, 3-18:1) + 1-acylglycerophosphocholine (16:0) -> diglyceride (1-18:1, 2-18:1) + phosphatidylcholine (1-16:0, 2-18:1)  (endoplasmic reticulum membrane)
   Genes: LRO1

3544. PE (1-16:1, 2-18:1) diacylglycerol (1-18:1, 2-18:1) acyltransferase, ER membrane (r_2945_fwd)
   diglyceride (1-18:1, 2-18:1) + phosphatidylethanolamine (1-16:1, 2-18:1) -> triglyceride (1-18:1, 2-18:1, 3-18:1) + 1-acylglycerophosphoethanolamine (16:1)  (endoplasmic reticulum membrane)
   Genes: LRO1

3545. PC (1-16:1, 2-18:1) diacylglycerol (1-18:1, 2-18:1) acyltransferase, ER membrane (r_3009_rvs)
   triglyceride (1-18:1, 2-18:1, 3-18:1) + 1-acylglycerophosphocholine (16:1) -> diglyceride (1-18:1, 2-18:1) + phosphatidylcholine (1-16:1, 2-18:1)  (endoplasmic reticulum membrane)
   Genes: LRO1

3546. PE (1-18:0, 2-18:1) diacylglycerol (1-18:1, 2-18:1) acyltransferase, ER membrane (r_2946_fwd)
   diglyceride (1-18:1, 2-18:1) + phosphatidylethanolamine (1-18:0, 2-18:1) -> triglyceride (1-18:1, 2-18:1, 3-18:1) + 1-acylglycerophosphoethanolamine (18:0)  (endoplasmic reticulum membrane)
   Genes: LRO1

3547. PC (1-18:0, 2-18:1) diacylglycerol (1-18:1, 2-18:1) acyltransferase, ER membrane (r_3010_rvs)
   triglyceride (1-18:1, 2-18:1, 3-18:1) + 1-acylglycerophosphocholine (18:0) -> diglyceride (1-18:1, 2-18:1) + phosphatidylcholine (1-18:0, 2-18:1)  (endoplasmic reticulum membrane)
   Genes: LRO1

3548. PE (1-18:1, 2-18:1) diacylglycerol (1-18:1, 2-18:1) acyltransferase, ER membrane (r_2947_fwd)
   diglyceride (1-18:1, 2-18:1) + phosphatidylethanolamine (1-18:1, 2-18:1) -> triglyceride (1-18:1, 2-18:1, 3-18:1) + 1-acylglycerophosphoethanolamine (18:1)  (endoplasmic reticulum membrane)
   Genes: LRO1